One subsystem of KBase model GCF_000270205.1, a genome-scale metabolic model of Candidatus Arthromitus sp. SFB-mouse-Japan: 84 reactions and 8 genes.
The model file names no subsystems; reactions are grouped by the subsystem or pathway that their identifiers have in BiGG, VMH, KEGG or MetaCyc, so a group may be only a fragment of its pathway.

reaction | equation | compartment | EC | gene rule | PMID
Lysophospholipase L1 (2-acylglycerophosphoethanolamine, n-C16:1) (periplasm) | H2O + 1-Acyl-sn-glycero-3-phosphoethanolamine hexadec-9-enoyl <=> H+ + Glycerophosphoethanolamine + hexadecenoate | cytosol | 3.1.1.5 | SFBM_RS06825 | -
Lysophospholipase L2 (2-acylglycerophosphoethanolamine, n-C12:0) | H2O + 2-Acyl-sn-glycero-3-phosphoethanolamine dodecanoyl <=> H+ + Glycerophosphoethanolamine + ddca | cytosol | 3.1.1.5 | SFBM_RS06825 | -
Lysophospholipase L1 (2-acylglycerophosphoethanolamine, n-C18:1) (periplasm) | H2O + L-2-Lysophosphatidylethanolamine <=> H+ + Glycerophosphoethanolamine + octadecenoate | cytosol | 3.1.1.5 | SFBM_RS06825 | -
Lysophospholipase L2 (2-acylglycerophosphoethanolamine, n-C16:0) | H2O + 2-Acyl-sn-glycero-3-phosphoethanolamine (n-C16:0) <=> H+ + Palmitate + Glycerophosphoethanolamine | cytosol | 3.1.1.5 | SFBM_RS06825 | -
Lysophospholipase L1 (2-acylglycerophosphotidate, n-C16:0) (periplasm) | H2O + 1-hexadecanoyl-sn-glycerol 3-phosphate <=> 2 H+ + Glycerol-3-phosphate + Palmitate | cytosol | 3.1.1.5 | SFBM_RS06825 | -
Lysophospholipase L2 (2-acylglycerophosphotidate, n-C12:0) | H2O + 2-dodecanoyl-sn-glycerol 3-phosphate <=> 2 H+ + Glycerol-3-phosphate + ddca | cytosol | 3.1.1.5 | SFBM_RS06825 | -
Lysophospholipase L1 (2-acylglycerophosphotidate, n-C12:0) (periplasm) | H2O + 1-dodecanoyl-sn-glycerol 3-phosphate <=> H+ + Glycerol-3-phosphate + ddca | cytosol | 3.1.1.5 | SFBM_RS06825 | -
Lysophospholipase L2 (2-acylglycerophosphotidate, n-C18:1) | H2O + 2-octadec-11-enoyl-sn-glycerol 3-phosphate <=> 2 H+ + Glycerol-3-phosphate + octadecenoate | cytosol | 3.1.1.5 | SFBM_RS06825 | -
Lysophospholipase L1 (2-acylglycerophosphotidate, n-C18:1) (periplasm) | H2O + 1-octadec-11-enoyl-sn-glycerol 3-phosphate <=> 2 H+ + Glycerol-3-phosphate + octadecenoate | cytosol | 3.1.1.5 | SFBM_RS06825 | -
sn-Glycerol-3-phosphate:NADP+ 2-oxidoreductase | NADP + Glycerol-3-phosphate <=> NADPH + H+ + Glycerone-phosphate | cytosol | 1.1.1.94 | SFBM_RS04225 | -
sn-Glycerol-3-phosphate:NAD+ 2-oxidoreductase | NAD + Glycerol-3-phosphate <=> NADH + H+ + Glycerone-phosphate | cytosol | 1.1.1.8, 1.1.1.94 | SFBM_RS04225 | -
glycerol-3-phosphate acyltransferase (C18:0) | H+ + Glycerol-3-phosphate + Octadecanoyl-ACP => ACP + 1-octadecanoyl-sn-glycerol 3-phosphate | cytosol | 2.3.1.15 | SFBM_RS03310 | -
Lysophospholipase L1 (2-acylglycerophosphotidate, n-C18:0) (periplasm) | H2O + 1-octadecanoyl-sn-glycerol 3-phosphate <=> H+ + Glycerol-3-phosphate + ocdca | cytosol | 3.1.1.5 | SFBM_RS06825 | -
Phosphatidylglycerol synthase (n-C16:0) | Glycerol-3-phosphate + CDP-1,2-dihexadecanoylglycerol <=> CMP + Phosphatidylglycerophosphate dihexadecanoyl | cytosol | 2.7.8.5 | SFBM_RS03890 | -
Phosphatidylglycerol synthase (n-C18:1) | Glycerol-3-phosphate + CDP-1,2-dioctadec-11-enoylglycerol <=> CMP + Phosphatidylglycerophosphate dioctadec-11-enoyl | cytosol | 2.7.8.5 | SFBM_RS03890 | -
Lysophospholipase L2 (2-acylglycerophosphotidate, n-C18:0) | H2O + 2-octadecanoyl-sn-glycerol 3-phosphate <=> 2 H+ + Glycerol-3-phosphate + ocdca | cytosol | 3.1.1.5 | SFBM_RS06825 | -
Lysophospholipase L2 (2-acylglycerophosphotidate, n-C16:1) | H2O + 2-hexadec-9-enoyl-sn-glycerol 3-phosphate <=> 2 H+ + Glycerol-3-phosphate + hexadecenoate | cytosol | 3.1.1.5 | SFBM_RS06825 | -
glycerol-3-phosphate acyltransferase (C12:0) | Glycerol-3-phosphate + Dodecanoyl-ACP => ACP + 1-dodecanoyl-sn-glycerol 3-phosphate | cytosol | 2.3.1.15 | SFBM_RS03310 | -
1-tetradecanoyl-sn-glycerol 3-phosphate O-acyltransferase (n-C12:0) | H+ + Dodecanoyl-ACP + 1-dodecanoyl-sn-glycerol 3-phosphate => ACP + 1,2-didodecanoyl-sn-glycerol 3-phosphate | cytosol | 2.3.1.51 | SFBM_RS06235 and SFBM_RS06735 | -
CDP-diacylglycerol synthetase (n-C12:0) | CTP + 1,2-didodecanoyl-sn-glycerol 3-phosphate <=> PPi + H+ + CDP-1,2-didodecanoylglycerol | cytosol | 2.7.7.41 | SFBM_RS03795 | -
Phosphatidylglycerol synthase (n-C12:0) | Glycerol-3-phosphate + CDP-1,2-didodecanoylglycerol <=> CMP + Phosphatidylglycerophosphate didodecanoyl | cytosol | 2.7.8.5 | SFBM_RS03890 | -
diacylglycerol kinase (n-C12:0) | ATP + 1,2-Diacyl-sn-glycerol didodecanoyl <=> ADP + 1,2-didodecanoyl-sn-glycerol 3-phosphate | cytosol | 2.7.1.107 | SFBM_RS02810 | -
Phosphatidylglycerol synthase (n-C18:0) | Glycerol-3-phosphate + CDP-1,2-dioctadecanoylglycerol <=> CMP + Phosphatidylglycerophosphate dioctadecanoyl | cytosol | 2.7.8.5 | SFBM_RS03890 | -
Lysophospholipase L2 (2-acylglycerophosphotidate, n-C16:0) | H2O + 2-hexadecanoyl-sn-glycerol 3-phosphate <=> 2 H+ + Glycerol-3-phosphate + Palmitate | cytosol | 3.1.1.5 | SFBM_RS06825 | -
glycerol-3-phosphate acyltransferase (C14:0) | Glycerol-3-phosphate + Myristoyl-ACP => ACP + 1-tetradecanoyl-sn-glycerol 3-phosphate | cytosol | 2.3.1.15 | SFBM_RS03310 | -
1-tetradecanoyl-sn-glycerol 3-phosphate O-acyltransferase (n-C14:0) | H+ + Myristoyl-ACP + 1-tetradecanoyl-sn-glycerol 3-phosphate => ACP + 1,2-ditetradecanoyl-sn-glycerol 3-phosphate | cytosol | 2.3.1.51 | SFBM_RS06235 and SFBM_RS06735 | -
CDP-diacylglycerol synthetase (n-C14:0) | CTP + 1,2-ditetradecanoyl-sn-glycerol 3-phosphate <=> PPi + H+ + CDP-1,2-ditetradecanoylglycerol | cytosol | 2.7.7.41 | SFBM_RS03795 | -
Phosphatidylglycerol synthase (n-C14:0) | Glycerol-3-phosphate + CDP-1,2-ditetradecanoylglycerol <=> CMP + Phosphatidylglycerophosphate ditetradecanoyl | cytosol | 2.7.8.5 | SFBM_RS03890 | -
diacylglycerol kinase (n-C14:0) | ATP + 1,2-Diacyl-sn-glycerol ditetradecanoyl <=> ADP + 1,2-ditetradecanoyl-sn-glycerol 3-phosphate | cytosol | 2.7.1.107 | SFBM_RS02810 | -
Lysophospholipase L1 (2-acylglycerophosphotidate, n-C14:0) (periplasm) | H2O + 1-tetradecanoyl-sn-glycerol 3-phosphate <=> H+ + Glycerol-3-phosphate + Myristic acid | cytosol | 3.1.1.5 | SFBM_RS06825 | -
glycerol-3-phosphate acyltransferase (C18:1) | 2 H+ + Glycerol-3-phosphate + Octadecenoyl-ACP => ACP + 1-octadec-11-enoyl-sn-glycerol 3-phosphate | cytosol | 2.3.1.15 | SFBM_RS03310 | -
1-octadec-7-enoyl-sn-glycerol 3-phosphate O-acyltransferase (n-C18:1) | H+ + Octadecenoyl-ACP + 1-octadec-11-enoyl-sn-glycerol 3-phosphate => ACP + 1,2-dioctadec-11-enoyl-sn-glycerol 3-phosphate | cytosol | 2.3.1.51 | SFBM_RS06235 and SFBM_RS06735 | -
diacylglycerol kinase (n-C18:1) | ATP + 1,2-Diacyl-sn-glycerol dioctadec-11-enoyl <=> ADP + 1,2-dioctadec-11-enoyl-sn-glycerol 3-phosphate | cytosol | 2.7.1.107 | SFBM_RS02810 | -
CDP-diacylglycerol synthetase (n-C18:1) | CTP + 1,2-dioctadec-11-enoyl-sn-glycerol 3-phosphate <=> PPi + H+ + CDP-1,2-dioctadec-11-enoylglycerol | cytosol | 2.7.7.41 | SFBM_RS03795 | -
Phosphatidylglycerol synthase (n-C14:1) | Glycerol-3-phosphate + CDP-1,2-ditetradec-7-enoylglycerol <=> CMP + Phosphatidylglycerophosphate ditetradec-7-enoyl | cytosol | 2.7.8.5 | SFBM_RS03890 | -
Lysophospholipase L2 (2-acylglycerophosphotidate, n-C14:0) | H2O + 2-tetradecanoyl-sn-glycerol 3-phosphate <=> 2 H+ + Glycerol-3-phosphate + Myristic acid | cytosol | 3.1.1.5 | SFBM_RS06825 | -
glycerol-3-phosphate acyltransferase (C14:1) | 2 H+ + Glycerol-3-phosphate + Tetradecenoyl-ACP => ACP + 1-tetradec-7-enoyl-sn-glycerol 3-phosphate | cytosol | 2.3.1.15 | SFBM_RS03310 | -
Lysophospholipase L1 (2-acylglycerophosphotidate, n-C14:1) (periplasm) | H2O + 1-tetradec-7-enoyl-sn-glycerol 3-phosphate => 2 H+ + Glycerol-3-phosphate + tetradecenoate | cytosol | 3.1.1.5 | SFBM_RS06825 | -
glycerol-3-phosphate acyltransferase (C16:1) | 2 H+ + Glycerol-3-phosphate + Hexadecenoyl-ACP => ACP + 1-hexadec-9-enoyl-sn-glycerol 3-phosphate | cytosol | 2.3.1.15 | SFBM_RS03310 | -
1-hexadec-7-enoyl-sn-glycerol 3-phosphate O-acyltransferase (n-C16:1) | H+ + Hexadecenoyl-ACP + 1-hexadec-9-enoyl-sn-glycerol 3-phosphate => ACP + 1,2-dihexadec-9-enoyl-sn-glycerol 3-phosphate | cytosol | 2.3.1.51 | SFBM_RS06235 and SFBM_RS06735 | -
CDP-diacylglycerol synthetase (n-C16:1) | CTP + 1,2-dihexadec-9-enoyl-sn-glycerol 3-phosphate <=> PPi + H+ + CDP-1,2-dihexadec-9-enoylglycerol | cytosol | 2.7.7.41 | SFBM_RS03795 | -
Phosphatidylglycerol synthase (n-C16:1) | Glycerol-3-phosphate + CDP-1,2-dihexadec-9-enoylglycerol <=> CMP + Phosphatidylglycerophosphate dihexadec-9-enoyl | cytosol | 2.7.8.5 | SFBM_RS03890 | -
diacylglycerol kinase (n-C16:1) | ATP + 1,2-Diacyl-sn-glycerol dihexadec-9-enoyl <=> ADP + 1,2-dihexadec-9-enoyl-sn-glycerol 3-phosphate | cytosol | 2.7.1.107 | SFBM_RS02810 | -
Lysophospholipase L1 (2-acylglycerophosphotidate, n-C16:1) (periplasm) | H2O + 1-hexadec-9-enoyl-sn-glycerol 3-phosphate <=> 2 H+ + Glycerol-3-phosphate + hexadecenoate | cytosol | 3.1.1.5 | SFBM_RS06825 | -
glycerol-3-phosphate acyltransferase (C16:0) | 2 H+ + Glycerol-3-phosphate + Palmitoyl-ACP => ACP + 1-hexadecanoyl-sn-glycerol 3-phosphate | cytosol | 2.3.1.15 | SFBM_RS03310 | -
1-hexadecanoyl-sn-glycerol 3-phosphate O-acyltransferase (n-C16:0) | H+ + Palmitoyl-ACP + 1-hexadecanoyl-sn-glycerol 3-phosphate => ACP + 1,2-dihexadecanoyl-sn-glycerol 3-phosphate | cytosol | 2.3.1.51 | SFBM_RS06235 and SFBM_RS06735 | -
diacylglycerol kinase (n-C16:0) | ATP + 1,2-Diacyl-sn-glycerol dihexadecanoyl <=> ADP + 1,2-dihexadecanoyl-sn-glycerol 3-phosphate | cytosol | 2.7.1.107 | SFBM_RS02810 | -
CDP-diacylglycerol synthetase (n-C16:0) | CTP + 1,2-dihexadecanoyl-sn-glycerol 3-phosphate <=> PPi + H+ + CDP-1,2-dihexadecanoylglycerol | cytosol | 2.7.7.41 | SFBM_RS03795 | -
CDPglycerol phosphoglycerohydrolase | CMP + 2 H+ + Glycerol-3-phosphate => H2O + CDPglycerol | cytosol | 3.6.1.16 | - | -
Lysophospholipase L1 (2-acylglycerophosphoglycerol, n-C16:1) (periplasm) | H2O + 1-Acyl-sn-glycero-3-phosphoglycerol hexadec-9-enoyl <=> H+ + Glycerophosphoglycerol + hexadecenoate | cytosol | 3.1.1.5 | SFBM_RS06825 | -
Lysophospholipase L2 (2-acylglycerophosphoglycerol, n-C12:0) | H2O + 2-Acyl-sn-glycero-3-phosphoglycerol dodecanoyl <=> H+ + ddca + Glycerophosphoglycerol | cytosol | 3.1.1.5 | SFBM_RS06825 | -
Lysophospholipase L1 (2-acylglycerophosphoethanolamine, n-C12:0) (periplasm) | H2O + 1-Acyl-sn-glycero-3-phosphoethanolamine dodecanoyl <=> H+ + Glycerophosphoethanolamine + ddca | cytosol | 3.1.1.5 | SFBM_RS06825 | -
Lysophospholipase L2 (2-acylglycerophosphoethanolamine, n-C18:1) | H2O + 2-Acyl-sn-glycero-3-phosphoethanolamine octadec-11-enoyl <=> H+ + Glycerophosphoethanolamine + octadecenoate | cytosol | 3.1.1.5 | SFBM_RS06825 | -
Lysophospholipase L2 (2-acylglycerophosphoethanolamine, n-C14:0) | H2O + 2-Acyl-sn-glycero-3-phosphoethanolamine tetradecanoyl <=> H+ + Glycerophosphoethanolamine + Myristic acid | cytosol | 3.1.1.5 | SFBM_RS06825 | -
Lysophospholipase L2 (2-acylglycerophosphoethanolamine, n-C18:0) | H2O + 2-Acyl-sn-glycero-3-phosphoethanolamine (n-C18:0) <=> H+ + Glycerophosphoethanolamine + ocdca | cytosol | 3.1.1.5 | SFBM_RS06825 | -
Lysophospholipase L1 (2-acylglycerophosphoethanolamine, n-C14:0) (periplasm) | H2O + 1-Acyl-sn-glycero-3-phosphoethanolamine tetradecanoyl <=> H+ + Glycerophosphoethanolamine + Myristic acid | cytosol | 3.1.1.5 | SFBM_RS06825 | -
Lysophospholipase L1 (2-acylglycerophosphoethanolamine, n-C16:0) (periplasm) | H2O + 1-Acyl-sn-glycero-3-phosphoethanolamine hexadecanoyl <=> H+ + Palmitate + Glycerophosphoethanolamine | cytosol | 3.1.1.5 | SFBM_RS06825 | -
Lysophospholipase L1 (2-acylglycerophosphoglycerol, n-C16:0) (periplasm) | H2O + 1-Acyl-sn-glycero-3-phosphoglycerol hexadecanoyl <=> H+ + Palmitate + Glycerophosphoglycerol | cytosol | 3.1.1.5 | SFBM_RS06825 | -
Lysophospholipase L2 (2-acylglycerophosphoglycerol, n-C16:0) | H2O + 2-Acyl-sn-glycero-3-phosphoglycerol hexadecanoyl <=> H+ + Palmitate + Glycerophosphoglycerol | cytosol | 3.1.1.5 | SFBM_RS06825 | -
Lysophospholipase L1 (2-acylglycerophosphoglycerol, n-C18:0) (periplasm) | H2O + 1-Acyl-sn-glycero-3-phosphoglycerol octadecanoyl <=> H+ + ocdca + Glycerophosphoglycerol | cytosol | 3.1.1.5 | SFBM_RS06825 | -
Lysophospholipase L2 (2-acylglycerophosphoglycerol, n-C18:0) | H2O + 2-Acyl-sn-glycero-3-phosphoglycerol octadecanoyl <=> H+ + ocdca + Glycerophosphoglycerol | cytosol | 3.1.1.5 | SFBM_RS06825 | -
Lysophospholipase L1 (2-acylglycerophosphoglycerol, n-C14:1) (periplasm) | H2O + 1-Acyl-sn-glycero-3-phosphoglycerol tetradec-7-enoyl <=> H+ + Glycerophosphoglycerol + tetradecenoate | cytosol | 3.1.1.5 | SFBM_RS06825 | -
Lysophospholipase L2 (2-acylglycerophosphoglycerol, n-C14:0) | H2O + 2-Acyl-sn-glycero-3-phosphoglycerol tetradecanoyl <=> H+ + Glycerophosphoglycerol + Myristic acid | cytosol | 3.1.1.5 | SFBM_RS06825 | -
Lysophospholipase L2 (2-acylglycerophosphoglycerol, n-C18:1) | H2O + 2-Acyl-sn-glycero-3-phosphoglycerol octadec-11-enoyl <=> H+ + Glycerophosphoglycerol + octadecenoate | cytosol | 3.1.1.5 | SFBM_RS06825 | -
Lysophospholipase L1 (2-acylglycerophosphoglycerol, n-C12:0) (periplasm) | H2O + 1-Acyl-sn-glycero-3-phosphoglycerol dodecanoyl <=> H+ + ddca + Glycerophosphoglycerol | cytosol | 3.1.1.5 | SFBM_RS06825 | -
Lysophospholipase L1 (2-acylglycerophosphoglycerol, n-C14:0) (periplasm) | H2O + 1-Acyl-sn-glycero-3-phosphoglycerol tetradecanoyl <=> H+ + Glycerophosphoglycerol + Myristic acid | cytosol | 3.1.1.5 | SFBM_RS06825 | -
Lysophospholipase L1 (2-acylglycerophosphoglycerol, n-C18:1) (periplasm) | H2O + 1-Acyl-sn-glycero-3-phosphoglycerol octadec-11-enoyl <=> H+ + Glycerophosphoglycerol + octadecenoate | cytosol | 3.1.1.5 | SFBM_RS06825 | -
Lysophospholipase L2 (2-acylglycerophosphoglycerol, n-C16:1) | H2O + 2-Acyl-sn-glycero-3-phosphoglycerol hexadec-9-enoyl <=> H+ + Glycerophosphoglycerol + hexadecenoate | cytosol | 3.1.1.5 | SFBM_RS06825 | -
Lysophospholipase L2 (2-acylglycerophosphoethanolamine, n-C16:1) | H2O + 2-Acyl-sn-glycero-3-phosphoethanolamine hexadec-9-enoyl <=> H+ + Glycerophosphoethanolamine + hexadecenoate | cytosol | 3.1.1.5 | SFBM_RS06825 | -
Lysophospholipase L1 (2-acylglycerophosphoethanolamine, n-C14:1) (periplasm) | H2O + 1-Acyl-sn-glycero-3-phosphoethanolamine tetradec-7-enoyl <=> H+ + Glycerophosphoethanolamine + tetradecenoate | cytosol | 3.1.1.5 | SFBM_RS06825 | -
1-tetradec-7-enoyl-sn-glycerol 3-phosphate O-acyltransferase (n-C14:1) | H+ + Tetradecenoyl-ACP + 1-tetradec-7-enoyl-sn-glycerol 3-phosphate => ACP + 1,2-ditetradec-7-enoyl-sn-glycerol 3-phosphate | cytosol | 2.3.1.51 | SFBM_RS06235 and SFBM_RS06735 | -
diacylglycerol kinase (n-C14:1) | ATP + 1,2-Diacyl-sn-glycerol ditetradec-7-enoyl <=> ADP + 1,2-ditetradec-7-enoyl-sn-glycerol 3-phosphate | cytosol | 2.7.1.107 | SFBM_RS02810 | -
CDP-diacylglycerol synthetase (n-C14:1) | CTP + 1,2-ditetradec-7-enoyl-sn-glycerol 3-phosphate <=> PPi + H+ + CDP-1,2-ditetradec-7-enoylglycerol | cytosol | 2.7.7.41 | SFBM_RS03795 | -
1-octadecanoyl-sn-glycerol 3-phosphate O-acyltransferase (n-C18:0) | 2 H+ + Octadecanoyl-ACP + 1-octadecanoyl-sn-glycerol 3-phosphate => ACP + 1,2-dioctadecanoyl-sn-glycerol 3-phosphate | cytosol | 2.3.1.51 | SFBM_RS06235 and SFBM_RS06735 | -
CDP-diacylglycerol synthetase (n-C18:0) | CTP + 1,2-dioctadecanoyl-sn-glycerol 3-phosphate <=> PPi + H+ + CDP-1,2-dioctadecanoylglycerol | cytosol | 2.7.7.41 | SFBM_RS03795 | -
Phosphatidylserine syntase (n-C18:0) | L-Serine + CDP-1,2-dioctadecanoylglycerol => CMP + 2 H+ + phosphatidylserine dioctadecanoyl | cytosol | 2.7.8.8 | - | -
Phosphatidylserine decarboxylase (n-C18:0) | 2 H+ + phosphatidylserine dioctadecanoyl => CO2 + phosphatidylethanolamine dioctadecanoyl | cytosol | 4.1.1.65 | - | -
diacylglycerol kinase (n-C18:0) | ATP + 1,2-Diacyl-sn-glycerol dioctadecanoyl <=> ADP + 1,2-dioctadecanoyl-sn-glycerol 3-phosphate | cytosol | 2.7.1.107 | SFBM_RS02810 | -
cardiolipin hydrolase (periplasm, n-C18:0) | 1,2-dioctadecanoyl-sn-glycerol 3-phosphate + Phosphatidylglycerol dioctadecanoyl => H2O + cardiolipin tetraoctadecanoyl | cytosol | - | - | -
cardiolipin synthase (periplasmic, n-C18:0) | Glycerol + cardiolipin tetraoctadecanoyl => 2 Phosphatidylglycerol dioctadecanoyl | cytosol | - | - | -
Lysophospholipase L2 (2-acylglycerophosphoglycerol, n-C14:1) | H2O + 2-Acyl-sn-glycero-3-phosphoglycerol tetradec-7-enoyl => H+ + Glycerophosphoglycerol + tetradecenoate | cytosol | 3.1.1.5 | SFBM_RS06825 | -
Lysophospholipase L2 (2-acylglycerophosphoethanolamine, n-C14:1) | H2O + 2-Acyl-sn-glycero-3-phosphoethanolamine tetradec-7-enoyl => H+ + Glycerophosphoethanolamine + tetradecenoate | cytosol | 3.1.1.5 | SFBM_RS06825 | -
Lysophospholipase L1 (2-acylglycerophosphoethanolamine, n-C18:0) (periplasm) | H2O + H+ + L-2-Lysophosphatidylethanolamine => Glycerophosphoethanolamine + ocdca | cytosol | 3.1.1.5 | SFBM_RS06825 | -
Lysophospholipase L2 (2-acylglycerophosphotidate, n-C14:1) | H2O + 2-tetradec-7-enoyl-sn-glycerol 3-phosphate => 2 H+ + Glycerol-3-phosphate + tetradecenoate | cytosol | 3.1.1.5 | SFBM_RS06825 | -

Genes: SFBM_RS06825, SFBM_RS06235, SFBM_RS06735, SFBM_RS02810, SFBM_RS03795, SFBM_RS04225, SFBM_RS03310, SFBM_RS03890

Subsystem: Glycerophospholipid metabolism